AGORA2 Acinetobacter baumannii AB 2008 15 34 7: Vitamin B6 metabolism
Organism: Acinetobacter baumannii AB 2008 15 34 7
10 reactions and 9 genes.

reaction | equation | compartment | EC | gene rule | PMID
E4PD: Erythrose 4-phosphate dehydrogenase | D-Erythrose 4-phosphate + H2O + NAD+ <-> 4-Phospho-D-erythronate + 2 H+ + NADH | cytosol | 1.2.1.72 | 1221255.3.1822.peg | -
PERD: Erythronate 4-phosphate (4per) dehydrogenase | 4-Phospho-D-erythronate + NAD+ <-> H+ + NADH + 2-Oxo-3-hydroxy-4-phosphobutanoate | cytosol | 1.1.1.290 | 1221255.3.3556_4.peg or 1221255.3.361_3.peg | -
OHPBAT: O-Phospho-4-hydroxy-L-threonine:2-oxoglutarate aminotransferase | L-glutamate + 2-Oxo-3-hydroxy-4-phosphobutanoate <-> 2-Oxoglutarate + O-Phospho-4-hydroxy-L-threonine | cytosol | 2.6.1.52 | 1221255.3.384.peg | -
4HTHRS: 4-Hydroxy-L-threonine synthase | H2O + O-Phospho-4-hydroxy-L-threonine -> 4-Hydroxy-L-threonine + phosphate | cytosol | 4.2.3.1 | B751_RS0110720 | -
PHTHRDH: NAD-dependent threonine 4-phosphate dehydrogenase | NAD+ + O-Phospho-4-hydroxy-L-threonine <-> 2-Amino-3-oxo-4-phosphonooxybutyrate + H+ + NADH | cytosol | 1.1.1.262 | 1221255.3.572_6.peg | -
PDX5PSYN: pyridoxine 5-phosphate synthase | 3-Amino-2-oxopropyl phosphate + 1-deoxy-D-xylulose 5-phosphate -> 2 H2O + H+ + Pyridoxine 5-phosphate + phosphate | cytosol | 2.6.99.2 | 1221255.3.453.peg | -
PDX5PO: Pyridoxine 5-Phosphate Oxidase | O2 + Pyridoxine 5-phosphate -> Hydrogen peroxide + Pyridoxal 5-phosphate | cytosol | 1.4.3.5 | 1221255.3.1756.peg | -
PDX5PO2: pyridoxine 5-phosphate oxidase (anaerboic | NAD+ + Pyridoxine 5-phosphate -> H+ + NADH + Pyridoxal 5-phosphate | cytosol | 1.4.3.5 | - | -
PLPS: Pyridoxine biosynthesis glutamine amidotransferase | Glyceraldehyde 3-phosphate + L-glutamine + D-ribulose 5-phosphate(2-) -> L-glutamate + 3 H2O + H+ + phosphate + Pyridoxal 5-phosphate | cytosol | 2.4.2.- | - | -
PYAM5POr: Pyridoxamine 5-Phosphate Oxidase | H2O + O2 + Pyridoxamine 5-phosphate -> Hydrogen peroxide + Ammonium + Pyridoxal 5-phosphate | cytosol | 1.4.3.5 | B751_RS0109160 | -

Genes: B751_RS0110720, 1221255.3.1822.peg, 1221255.3.384.peg, 1221255.3.1756.peg, 1221255.3.453.peg, 1221255.3.3556_4.peg, 1221255.3.361_3.peg, 1221255.3.572_6.peg, B751_RS0109160